Nitrogen metabolism in Succinivibrio dextrinosolvens
Subsystem of Succinivibrio_dextrinosolvens (ChildrenGutMicrobialGEMs), a genome-scale metabolic model of Succinivibrio dextrinosolvens. It holds 3 reactions.

1. carbamate hydro-lyase, EC 3.5.1.110
   2 H+ + Carbamate <-> CO2 + NH3  (cytosol)
   Genes: unknown gene

2. Nitrous-oxide:(acceptor) oxidoreductase (NO-forming), EC 1.7.1.14
   H2O + NAD + Nitrous oxide -> 2 H+ + NADH + 2 NO  (cytosol)
   Genes: unknown gene

3. reduced ferredoxin:dinitrogen oxidoreductase (ATP-hydrolysing), EC 1.18.6.1
   6 H+ + 16 ADP + 16 Phosphate + 2 NH3 + 8 Oxidizedferredoxin + H2 -> 16 ATP + 16 H2O + 8 Reducedferredoxin + N2  (cytosol)
   Genes: unknown gene